One subsystem of AGORA 1.03 Tannerella forsythia ATCC 43037, a genome-scale metabolic model of Tannerella forsythia ATCC 43037: 14 reactions and 15 genes.

- Citrate + Coenzyme A + proton <-> Acetyl-CoA + Water + Oxaloacetate in the cytosol. Oxaloacetate synthase, reversible, encoded by g.26084.CDS.688.
- (S)-malate(2-) + Nicotinamide adenine dinucleotide <-> proton + Nicotinamide adenine dinucleotide - reduced + Oxaloacetate in the cytosol. Malate Dehydrogenase (EC 1.1.1.299, 1.1.1.37), encoded by 203275.8.peg.460.
- ITP(3-) + Oxaloacetate -> carbon dioxide + IDP(3-) + Phosphoenolpyruvate in the cytosol. ITP oxaloacetate carboxy lyase adding ITP phosphoenolpyruvate forming, irreversible, encoded by g.26084.CDS.2443.
- ATP + Oxaloacetate -> ADP + carbon dioxide + Phosphoenolpyruvate in the cytosol. phosphoenolpyruvate carboxykinase (EC 4.1.1.49), encoded by 203275.8.peg.837.
- Flavin adenine dinucleotide reduced + Ubiquinone-8 <-> Flavin adenine dinucleotide oxidized + Ubiquinol-8 in the cytosol. succinate dehyrdogenase, encoded by g.26084.CDS.1002 and g.26084.CDS.1635.
- Fumarate + Menaquinol 8 -> Menaquinone 8 + Succinate in the cytosol. fumarate reductase, encoded by 203275.8.peg.1485 and 203275.8.peg.1486 and 203275.8.peg.1487.
- Menaquinone 8 + Succinate -> Fumarate + Menaquinol 8 in the cytosol. succinate dehydrogenase (irreversible) (menaquinone8), encoded by 203275.8.peg.1485 and 203275.8.peg.1486 and 203275.8.peg.1487.
- 2-Demethylmenaquinol 8 + Fumarate -> 2-Demethylmenaquinone 8 + Succinate in the cytosol. fumarate reductase (EC 1.3.99.1), encoded by 203275.8.peg.1485 and 203275.8.peg.1486 and 203275.8.peg.1487.
- Flavin adenine dinucleotide oxidized + Succinate <-> Flavin adenine dinucleotide reduced + Fumarate in the cytosol. succinate dehydrogenase (EC 1.3.5.1), encoded by unknown gene and g.26084.CDS.1002 and g.26084.CDS.1635.
- Fumarate + Ubiquinol-8 -> Ubiquinone-8 + Succinate in the cytosol. fumarate reductase, no gene assigned.
- Ubiquinone-8 + Succinate -> Fumarate + Ubiquinol-8 in the cytosol. succinate dehydrogenase (irreversible), encoded by 203275.8.peg.1485 and 203275.8.peg.1486 and 203275.8.peg.1487.
- Fumarate + Water <-> (S)-malate(2-) in the cytosol. Fumarase (EC 4.2.1.2), encoded by 203275.8.peg.1093.
- ATP + Coenzyme A + Succinate <-> ADP + hydrogenphosphate + Succinyl-CoA in the cytosol. succinyl-CoA synthetase (ADP-forming) (EC 6.2.1.5), no gene assigned.
- carbon dioxide + Reduced ferredoxin + Succinyl-CoA <-> 2-Oxoglutarate + Coenzyme A + Oxidized ferredoxin + proton in the cytosol. 2-oxoglutarate synthase (rev), encoded by 203275.8.peg.1594 or 203275.8.peg.1595 or 203275.8.peg.2427 or 203275.8.peg.2428 or 203275.8.peg.2430.

Genes: 203275.8.peg.1485, 203275.8.peg.1486, 203275.8.peg.1487, 203275.8.peg.1093, 203275.8.peg.460, g.26084.CDS.2443, g.26084.CDS.688, 203275.8.peg.1594, 203275.8.peg.1595, 203275.8.peg.2427, 203275.8.peg.2428, 203275.8.peg.2430, 203275.8.peg.837, g.26084.CDS.1002, g.26084.CDS.1635

Subsystem: Citric acid cycle